Cardiolipin Biosynthesis CL(10:0/i-17:0/i-18:0/21:0) (SMP0182008, PW183700)

Organism: Homo sapiens
Category: Metabolic

Summary:
Cardiolipin (CL) is an important component of the inner mitochondrial membrane where it constitutes about 20% of the total lipid composition. It is essential for the optimal function of numerous enzymes that are involved in mitochondrial energy metabolism (Wikipedia). Cardiolipin biosynthesis occurs mainly in the mitochondria, but there also exists an alternative synthesis route for CDP-diacylglycerol that takes place in the endoplasmic reticulum. This second route may supplement this pathway. All membrane-localized enzymes are coloured dark green in the image. First, dihydroxyacetone phosphate (or glycerone phosphate) from glycolysis is used by the cytosolic enzyme glycerol-3-phosphate dehydrogenase [NAD(+)] to synthesize sn-glycerol 3-phosphate. Second, the mitochondrial outer membrane enzyme glycerol-3-phosphate acyltransferase esterifies an acyl-group to the sn-1 position of sn-glycerol 3-phosphate to form 1-acyl-sn-glycerol 3-phosphate (lysophosphatidic acid or LPA). Third, the enzyme 1-acyl-sn-glycerol-3-phosphate acyltransferase converts LPA into phosphatidic acid (PA or 1,2-diacyl-sn-glycerol 3-phosphate) by esterifying an acyl-group to the sn-2 position of the glycerol backbone. PA is then transferred to the inner mitochondrial membrane to continue cardiolipin synthesis. Fourth, magnesium-dependent phosphatidate cytidylyltransferase catalyzes the conversion of PA into CDP-diacylglycerol. Fifth, CDP-diacylglycerol--glycerol-3-phosphate 3-phosphatidyltransferase synthesizes phosphatidylglycerophosphate (PGP). Sixth, phosphatidylglycerophosphatase and protein-tyrosine phosphatase dephosphorylates PGP to form phosphatidylglycerol (PG). Last, cardiolipin synthase catalyzes the synthesis of cardiolipin by transferring a phosphatidyl group from a second CDP-diacylglycerol to PG. It requires a divalent metal cation cofactor.

References:
PMID 16678169, PMID 21173190, PMID 22409430, PMID 18238778, PMID 16460752, PMID 24549054, PMID 7772607, PMID 14702039, PMID 17974005